777.26 (emmamglass/PATHGENN): Streptomycin biosynthesis
Organism: Coxiella burnetii
5 reactions and 7 genes.
The model file names no subsystems; reactions are grouped by the subsystem or pathway that their identifiers have in BiGG, VMH, KEGG or MetaCyc, so a group may be only a fragment of its pathway.
Identifiers like cbs:COXBURSA331_A0514 are KEGG genes, often of other species, which seem to stand in for this genome's matching genes.

1. ATP:streptomycin 6-phosphotransferase, EC 2.7.1.72
   Streptomycin + ATP <-> Streptomycin 6-phosphate + ADP + H+  (cytosol)
   Genes: cbs:COXBURSA331_A0514 or cbd:CBUD_1665

2. Myo-Inositol-1(Or 4)-Monophosphatase, EC 3.1.3.25
   Inositol 3-phosphate + H2O -> Phosphate + L-Inositol  (cytosol)
   Genes: cbs:COXBURSA331_A1280

3. myo-Inositol:NAD+ 2-oxidoreductase, EC 1.1.1.18
   L-Inositol + NAD <-> 2-Inosose + NADH + H+  (cytosol)
   Genes: lmal:LM596_10890 or gog:C1280_01150

4. Dttp:Alpha-D-Glucose-1-Phosphate Thymidylyltransferase, EC 2.7.7.24
   Glucose-1-phosphate + TTP <-> PPi + dTDPglucose  (cytosol)
   Genes: cbs:COXBURSA331_A2035

5. dTDP-4-dehydro-6-deoxy-D-glucose 3,5-epimerase, EC 5.1.3.13
   dTDP-4-oxo-6-deoxy-D-glucose <-> dTDP-4-oxo-L-rhamnose  (cytosol)
   Genes: cbu:CBU_1838

Genes: lmal:LM596_10890, gog:C1280_01150, cbs:COXBURSA331_A0514, cbd:CBUD_1665, cbs:COXBURSA331_A1280, cbs:COXBURSA331_A2035, cbu:CBU_1838